A KEGG organism pathway
Organism: Bacillus sp. PGP15 (Prokaryotes > Bacteria > Bacilli > Bacillus)
Genes are placed on KEGG's reference pathway by orthology. The organism may not use every step.
Only part of this genome's gene assignments is listed here.

Reaction sequence 1 (genes listed for only part of it):
(1) Oxaloacetate + Acetyl-CoA => Citrate. Citrate + CoA <=> Acetyl-CoA + H2O + Oxaloacetate (R00351, EC 2.3.3.5). Catalysed by 2-methylcitrate synthase: citZ (MU858_23365).
(2) Citrate => Isocitrate. Reaction R01325 then R01900 or R01324.
(3) Isocitrate => 2-Oxoglutarate. Isocitrate + NADP+ <=> Oxalosuccinate + NADPH + H+ (R01899, EC 1.1.1.42). Catalysed by isocitrate dehydrogenase: icd (MU858_23360). Then: Oxalosuccinate <=> 2-Oxoglutarate + CO2 (R00268, EC 1.1.1.42). Catalysed by isocitrate dehydrogenase: icd. Alternatively: Isocitrate + NADP+ <=> 2-Oxoglutarate + CO2 + NADPH + H+ (R00267, EC 1.1.1.42). Catalysed by isocitrate dehydrogenase: icd.

Further reactions:
Pyruvate => (S)-2-Acetolactate. (S)-2-Acetolactate + CO2 <=> 2 Pyruvate (R00226, EC 2.2.1.6). Catalysed by acetolactate synthase I/III small subunit: ilvN (MU858_07015).
2-Oxobutanoate => (S)-2-Aceto-2-hydroxybutanoate. Pyruvate + 2-Oxobutanoate <=> (S)-2-Aceto-2-hydroxybutanoate + CO2 (R08648, EC 2.2.1.6). Catalysed by acetolactate synthase I/III small subunit: ilvN.
N-Acetyl-L-glutamate => N-Acetyl-L-glutamate 5-phosphate. ATP + N-Acetyl-L-glutamate <=> ADP + N-Acetyl-L-glutamate 5-phosphate (R02649, EC 2.7.2.8). Catalysed by acetylglutamate kinase: argB (MU858_20760).
N-Acetyl-L-glutamate 5-phosphate => N-Acetyl-L-glutamate 5-semialdehyde. N-Acetyl-L-glutamate 5-semialdehyde + Orthophosphate + NADP+ <=> N-Acetyl-L-glutamate 5-phosphate + NADPH + H+ (R03443, EC 1.2.1.38). Catalysed by N-acetyl-gamma-glutamyl-phosphate reductase: argC (MU858_20770).
(R)-2-Methylmalate => 2-Methylmaleate. (R)-2-Methylmalate <=> 2-Methylmaleate + H2O (R03896, EC 4.2.1.35). Catalysed by 3-isopropylmalate/(R)-2-methylmalate dehydratase small subunit: leuD (MU858_07040).
2-Methylmaleate => D-erythro-3-Methylmalate. 2-Methylmaleate + H2O <=> D-erythro-3-Methylmalate (R03898, EC 4.2.1.35). Catalysed by 3-isopropylmalate/(R)-2-methylmalate dehydratase small subunit: leuD.
D-erythro-3-Methylmalate => 2-Oxobutanoate. 2-Oxobutanoate + CO2 + NADH + H+ <=> D-erythro-3-Methylmalate + NAD+ (R00994, EC 1.1.1.85). Catalysed by 3-isopropylmalate dehydrogenase: leuB (MU858_07030).
alpha-Isopropylmalate => 2-Isopropylmaleate. alpha-Isopropylmalate <=> 2-Isopropylmaleate + H2O (R03968, EC 4.2.1.33). Catalysed by 3-isopropylmalate/(R)-2-methylmalate dehydratase small subunit: leuD.
2-Isopropylmaleate => (2R,3S)-3-Isopropylmalate. (2R,3S)-3-Isopropylmalate <=> 2-Isopropylmaleate + H2O (R04001, EC 4.2.1.33). Catalysed by 3-isopropylmalate/(R)-2-methylmalate dehydratase small subunit: leuD.
(2R,3S)-3-Isopropylmalate => (2S)-2-Isopropyl-3-oxosuccinate. (2R,3S)-3-Isopropylmalate + NAD+ <=> (2S)-2-Isopropyl-3-oxosuccinate + NADH + H+ (R04426, EC 1.1.1.85). Catalysed by 3-isopropylmalate dehydrogenase: leuB.
Links 2-Oxoglutarate + L-Phenylalanine and L-Glutamate + Phenylpyruvate. L-Phenylalanine + 2-Oxoglutarate <=> Phenylpyruvate + L-Glutamate (R00694, EC 2.6.1.1). Catalysed by aspartate aminotransferase: aspB (MU858_07755).
Links 2-Oxoglutarate + L-Tyrosine and L-Glutamate + 3-(4-Hydroxyphenyl)pyruvate. L-Tyrosine + 2-Oxoglutarate <=> 3-(4-Hydroxyphenyl)pyruvate + L-Glutamate (R00734, EC 2.6.1.1). Catalysed by aspartate aminotransferase: aspB.
2-Oxoglutarate => Succinyl-CoA. 2-Oxoglutarate + CoA + NAD+ <=> Succinyl-CoA + CO2 + NADH + H+ (R08549, EC 1.2.1.105). Catalysed by 2-oxoglutarate dehydrogenase E1 component: odhA (MU858_06360); dihydrolipoyl dehydrogenase: lpdA (MU858_13385), lpdA (MU858_19905), lpdA (MU858_20900); 2-oxoglutarate dehydrogenase E2 component (dihydrolipoamide succinyltransferase): odhB (MU858_06355).
2-Oxoadipate => Glutaryl-CoA. 2-Oxoadipate + CoA + NAD+ <=> Glutaryl-CoA + CO2 + NADH + H+ (R01933, EC 1.2.1.-). Catalysed by dihydrolipoyl dehydrogenase: lpdA; 2-oxoglutarate dehydrogenase E2 component (dihydrolipoamide succinyltransferase): odhB.
Pyruvate => Acetyl-CoA. Pyruvate + CoA + NAD+ <=> Acetyl-CoA + CO2 + NADH + H+ (R00209, EC 1.2.1.104). Catalysed by pyruvate dehydrogenase E1 component subunit beta: pdhB (MU858_19915); dihydrolipoyl dehydrogenase: lpdA.
3-Methyl-2-oxobutanoic acid => 2-Methylpropanoyl-CoA. 3-Methyl-2-oxobutanoic acid + CoA + NAD+ <=> 2-Methylpropanoyl-CoA + CO2 + NADH + H+ (R01210, EC 1.2.1.25). Catalysed by 2-oxoisovalerate dehydrogenase E1 component subunit alpha: bfmBAA (MU858_20895); dihydrolipoyl dehydrogenase: lpdA.
(S)-3-Methyl-2-oxopentanoic acid => (S)-2-Methylbutanoyl-CoA. (S)-3-Methyl-2-oxopentanoic acid + CoA + NAD+ <=> (S)-2-Methylbutanoyl-CoA + CO2 + NADH + H+ (R03171, EC 1.2.1.25). Catalysed by 2-oxoisovalerate dehydrogenase E1 component subunit alpha: bfmBAA; dihydrolipoyl dehydrogenase: lpdA.
Oxaloacetate <=> L-Aspartate. L-Aspartate + 2-Oxoglutarate <=> Oxaloacetate + L-Glutamate (R00355, EC 2.6.1.1). Catalysed by aspartate aminotransferase: aspB.
alpha-Isopropylmalate => (2R,3S)-3-Isopropylmalate. (2R,3S)-3-Isopropylmalate <=> alpha-Isopropylmalate (R10170, EC 4.2.1.33). Catalysed by 3-isopropylmalate/(R)-2-methylmalate dehydratase small subunit: leuD.
(2R,3S)-3-Isopropylmalate => 4-Methyl-2-oxopentanoate. (2R,3S)-3-Isopropylmalate + NAD+ <=> 4-Methyl-2-oxopentanoate + CO2 + NADH + H+ (R10052, EC 1.1.1.85). Catalysed by 3-isopropylmalate dehydrogenase: leuB.
4-Methyl-2-oxopentanoate => 3-Methylbutanoyl-CoA. 4-Methyl-2-oxopentanoate + CoA + NAD+ <=> 3-Methylbutanoyl-CoA + CO2 + NADH + H+ (R01651, EC 1.2.1.25). Catalysed by 2-oxoisovalerate dehydrogenase E1 component subunit alpha: bfmBAA; dihydrolipoyl dehydrogenase: lpdA.

This pathway is 2-Oxocarboxylic acid metabolism - Bacillus sp. PGP15.
KEGG pathway bapp01210
Class: Pathway map

2-Oxocarboxylic acids, also called 2-oxo acids and alpha-keto acids, are the most elementary set of metabolites that includes pyruvate (2-oxopropanoate), 2-oxobutanoate, oxaloacetate (2-oxosuccinate) and 2-oxoglutarate. This diagram illustrates the architecture of chain extension and modification reaction modules for 2-oxocarboxylic acids. The chain extension module RM001 is a tricarboxylic pathway where acetyl-CoA derived carbon is used to extend the chain length by one. The chain modification modules RM002 (including RM032) and RM033, together with a reductive amination step (RC00006 or RC00036), generate basic and branched-chain amino acids, respectively. The modification module RM030 is used in the biosynthesis of glucosinolates, a class of plant secondary metabolites, for conversion to oxime followed by addition of thio-glucose moiety. Furthermore, the chain extension from 2-oxoadipate to 2-oxosuberate is followed by coenzyme B biosynthesis in methonogenic archaea.

Modules complete in this genome:
Citrate cycle, first carbon oxidation, oxaloacetate => 2-oxoglutarate (M00010)
Citrate cycle, second carbon oxidation, 2-oxoglutarate => oxaloacetate (M00011)
